One subsystem of Path2Models BMID000000141019, a genome-scale metabolic model of Segniliparus rotundus (strain ATCC BAA-972 / CDC 1076 / CIP 108378 / DSM 44985 / JCM 13578): 2 reactions and 1 gene.
The model assigns no subsystems; reactions are grouped by the KEGG pathway of their KEGG reaction, so a group may be only a fragment of its pathway. Arrows are two-way because the pipeline did not curate directions.

1. R07809_c, EC 3.2.1.52
   H2O + MNXM9280 ⇌ N-acetyl-D-galactosamine + MNXM9325  (intracellular)
   Genes: Srot_1652

2. R07810_c, EC 3.2.1.52
   H2O + MNXM7904 ⇌ N-acetyl-D-galactosamine + MNXM9325  (intracellular)
   Genes: Srot_1652

Subsystem: Glycosaminoglycan degradation